1527607.0 (lanl/friendlyNets): Phenylalanine, tyrosine and tryptophan biosynthesis
Organism: Oryzisolibacter propanilivorax
19 reactions and 17 genes.
The model file names no subsystems; reactions are grouped by the subsystem or pathway that their identifiers have in BiGG, VMH, KEGG or MetaCyc, so a group may be only a fragment of its pathway.

- Shikimate + ATP → 3-phosphoshikimate + ADP + H+ in the cytosol. ATP:shikimate 3-phosphotransferase (EC 2.7.1.71), encoded by SDM09248.1.
- Phosphoenolpyruvate + 3-phosphoshikimate ⇌ Phosphate + 5-O--1-Carboxyvinyl-3-phosphoshikimate in the cytosol. Phosphoenolpyruvate:3-phosphoshikimate 5-O-(1-carboxyvinyl)-transferase (EC 2.5.1.19), encoded by SDM36282.1 or SDM36263.1.
- 5-O--1-Carboxyvinyl-3-phosphoshikimate → Phosphate + Chorismate in the cytosol. 5-O-(1-Carboxyvinyl)-3-phosphoshikimate phosphate-lyase (chorismate-forming) (EC 4.2.3.5), encoded by SDM61071.1.
- L-Glutamine + Chorismate → Anthranilate + Pyruvate + L-Glutamate + H+ in the cytosol. Chorismate pyruvate-lyase (amino-accepting) (EC 4.1.3.27), encoded by SDM33658.1 and SDM33624.1.
- Anthranilate + PRPP → PPi + H+ + N-5-phosphoribosyl-anthranilate in the cytosol. N-(5-Phospho-D-ribosyl)anthranilate:pyrophosphate phosphoribosyl-transferase (EC 2.4.2.18), encoded by SDM33604.1.
- N-5-phosphoribosyl-anthranilate ⇌ 1-(2-carboxyphenylamino)-1-deoxyribulose 5-phosphate in the cytosol. N-(5-Phospho-beta-D-ribosyl)anthranilate ketol-isomerase (EC 5.3.1.24), encoded by SDM17964.1.
- H+ + 1-(2-carboxyphenylamino)-1-deoxyribulose 5-phosphate → H2O + CO2 + Indoleglycerol phosphate in the cytosol. 1-(2-Carboxyphenylamino)-1-deoxy-D-ribulose-5-phosphate carboxy-lyase(cyclizing) (EC 4.1.1.48), encoded by SDM33570.1.
- Indoleglycerol phosphate ⇌ Glyceraldehyde3-phosphate + indol in the cytosol. (1S,2R)-1-C-(indol-3-yl)glycerol 3-phosphate D-glyceraldehyde-3-phosphate-lyase (EC 4.1.2.8, 4.2.1.20), encoded by SDM17979.1 and SDM17992.1.
- L-Serine + indol → L-Tryptophan + H2O in the cytosol. L-serine hydro-lyase (adding indole; L-tryptophan-forming) (EC 4.2.1.122, 4.2.1.20), encoded by SDM17979.1 and SDM17992.1.
- Chorismate → Prephenate in the cytosol. Chorismate pyruvatemutase (EC 5.4.99.5), encoded by SDM36239.1 or SDM36239.1.
- Prephenate + NAD → p-hydroxyphenylpyruvate + NADH + CO2 in the cytosol. Prephenate:NAD+ oxidoreductase(decarboxylating) (EC 1.3.1.12), encoded by SDM36282.1 or SDM36263.1.
- NADP + Prephenate → NADPH + CO2 + p-hydroxyphenylpyruvate in the cytosol. Prephenate:NADP+ oxidoreductase(decarboxylating) (EC 1.3.1.13), encoded by SDM36263.1.
- H+ + Prephenate → H2O + CO2 + Phenylpyruvate in the cytosol. prephenate hydro-lyase (decarboxylating; phenylpyruvate-forming) (EC 4.2.1.51, 4.2.1.91), encoded by SDM36239.1 or SDM36239.1.
- NH3 + Chorismate → H2O + Pyruvate + H+ + Anthranilate in the cytosol. chorismate pyruvate-lyase (amino-accepting; anthranilate-forming) (EC 4.1.3.27), encoded by SDM33658.1 and SDM33624.1.
- NADP + Shikimate ⇌ 3-Dehydroshikimate + NADPH + H+ in the cytosol. Shikimate:NADP+ 3-oxidoreductase (EC 1.1.1.25, 1.1.1.282), encoded by SDM24847.1.
- H2O + Phosphoenolpyruvate + D-Erythrose4-phosphate → Phosphate + DAHP in the cytosol. Phosphoenolpyruvate:D-erythrose-4-phosphate C-(1-carboxyvinyl)transferase (phosphate hydrolysing, 2-carboxy-2-oxoethyl-forming) (EC 2.5.1.54, 4.1.2.15), encoded by SDM24978.1 or SDM10996.1.
- DAHP → 5-Dehydroquinate + Phosphate in the cytosol. 2-Dehydro-3-deoxy-D-arabino-heptonate 7-phosphate phosphate-lyase (cyclyzing) (EC 4.2.3.4), encoded by SDM70694.1.
- 5-Dehydroquinate → H2O + 3-Dehydroshikimate in the cytosol. 3-Dehydroquinate hydro-lyase (EC 4.2.1.10), encoded by SDM40633.1.
- Pretyrosine + NAD → NADH + CO2 + L-Tyrosine in the cytosol. L-arogenate:NAD+ oxidoreductase (EC 1.3.1.43, 1.3.1.79), encoded by SDM36263.1.